One subsystem of HepG2 (SysBioChalmers/EnzymeConstrained_humanModels), a genome-scale metabolic model of an organism or community that the file does not name: 98 reactions and 64 genes.

1. HMR_3809, EC 2.1.3.3
   citrulline + Pi ⇌ carbamoyl-phosphate + ornithine  (mitochondria)
   Genes: OTC

2. HMR_3807, EC 2.6.1.13
   AKG + ornithine ⇌ glutamate + L-glutamate 5-semialdehyde  (mitochondria)
   Genes: OAT

3. HMR_3806, EC 1.5.1.12
   glutamate + H+ + NADH ⇌ H2O + L-glutamate 5-semialdehyde + NAD+  (mitochondria)
   Genes: ALDH4A1

4. HMR_3820, EC 1.5.1.12
   1-pyrroline-5-carboxylate + H2O ⇌ L-glutamate 5-semialdehyde  (mitochondria)
   Genes: ALDH4A1

5. HMR_3895, EC 2.7.2.11
   ATP + glutamate → ADP + glutamyl-5-phosphate  (mitochondria)
   Genes: ALDH18A1

6. HMR_3897, EC 1.2.1.41
   glutamyl-5-phosphate + H+ + NADPH → L-glutamate 5-semialdehyde + NADP+ + Pi  (mitochondria)
   Genes: ALDH18A1

7. HMR_8416
   acetyl-CoA + glutamate → CoA + N-acetyl-L-glutamate  (mitochondria)
   Genes: NAGS

8. HMR_3816, EC 3.5.3.1
   arginine + H2O → ornithine + urea  (cytosol)
   Genes: ARG2 or ARG1

9. HMR_4212, EC 4.1.1.17
   ornithine → CO2 + putrescine  (cytosol)
   Genes: ODC1

10. HMR_4075, EC 2.5.1.16
   putrescine + S-adenosylmethioninamine → 5-methylthioadenosine + H+ + spermidine  (cytosol)
   Genes: SRM

11. HMR_5384, EC 2.4.2.28
   5-methylthioadenosine + Pi → adenine + methylthioribose-1p  (cytosol)
   Genes: MTAP

12. HMR_4077, EC 2.5.1.16, 2.5.1.22
   S-adenosylmethioninamine + spermidine → 5-methylthioadenosine + H+ + spermine  (cytosol)
   Genes: SMS or SRM

13. HMR_6929, EC 2.3.1.57
   CoA + N1-acetylspermine ⇌ acetyl-CoA + spermine  (cytosol)
   Genes: SAT1 or SAT2

14. HMR_6938, EC 2.3.1.57
   CoA + N1-acetylspermidine ⇌ acetyl-CoA + spermidine  (cytosol)
   Genes: SAT1 or SAT2

15. HMR_6940
   CoA + N8-acetylspermidine ⇌ acetyl-CoA + spermidine  (cytosol)

16. HMR_6956
   CoA + N1,N12-diacetylspermine ⇌ acetyl-CoA + N1-acetylspermine  (cytosol)

17. HMR_6960
   CoA + N1,N8-diacetylspermidine ⇌ acetyl-CoA + N1-acetylspermidine  (cytosol)

18. HMR_8603, EC 2.3.1.57
   acetyl-CoA + putrescine → CoA + N-acetylputrescine  (cytosol)
   Genes: SAT1 or SAT2

19. HMR_8604, EC 1.4.3.4
   H2O + N-acetylputrescine + O2 → H2O2 + N4-acetylaminobutanal + NH3  (cytosol)
   Genes: AOC1 or MAOB or AOC3 or AOC2 or MAOA

20. HMR_8605, EC 1.2.1.3
   H2O + N4-acetylaminobutanal + NAD+ → 4-acetamidobutanoate + H+ + NADH  (cytosol)
   Genes: ALDH3A2 or ALDH2 or ALDH1B1 or ALDH9A1 or ALDH7A1

21. HMR_6961, EC 1.5.3.13, 1.5.3.16
   H2O + N1-acetylspermidine + O2 → acetamidopropanal + H2O2 + putrescine  (cytosol)
   Genes: SMOX or PAOX

22. HMR_8606, EC 1.4.3.22
   H2O + O2 + putrescine → 4-aminobutanal + H2O2 + NH3  (cytosol)
   Genes: AOC1 or AOC2

23. HMR_6958, EC 1.5.3.13, 1.5.3.16
   H2O + N1-acetylspermine + O2 → acetamidopropanal + H2O2 + spermidine  (cytosol)
   Genes: SMOX or PAOX

24. HMR_6941, EC 1.4.3.6, 1.4.3.21, 1.4.3.22
   H2O + O2 + spermidine → H2O2 + NH3 + spermidine monoaldehyde 1  (cytosol)
   Genes: AOC1 or AOC3 or AOC2

25. HMR_6947, EC 1.4.3.6, 1.4.3.21, 1.4.3.22
   H2O + O2 + spermidine monoaldehyde 1 → H2O2 + NH3 + spermidine dialdehyde  (cytosol)
   Genes: AOC1 or AOC3 or AOC2

26. HMR_6953, EC 1.2.1.-
   H2O + NAD+ + spermidine monoaldehyde 1 → H+ + NADH + putreanine  (cytosol)
   Genes: FAR2 or ALDH8A1 or FAR1

27. HMR_6944, EC 1.4.3.6, 1.4.3.21, 1.4.3.22
   H2O + O2 + spermidine → H2O2 + NH3 + spermidine monoaldehyde 2  (cytosol)
   Genes: AOC1 or AOC3 or AOC2

28. HMR_6950, EC 1.4.3.6, 1.4.3.21, 1.4.3.22
   H2O + O2 + spermidine monoaldehyde 2 → H2O2 + NH3 + spermidine dialdehyde  (cytosol)
   Genes: AOC1 or AOC3 or AOC2

29. HMR_6954, EC 1.2.1.-
   H2O + NAD+ + spermidine monoaldehyde 2 → H+ + isoputreanine + NADH  (cytosol)
   Genes: FAR2 or ALDH8A1 or FAR1

30. HMR_6965, EC 2.5.1.46
   dehydrospermidine + H+ + NADH ⇌ NAD+ + spermidine  (cytosol)
   Genes: DHPS

31. HMR_6967, EC 2.5.1.46
   1,3-diaminopropane + deoxyhypusine ⇌ lysine + spermidine  (cytosol)
   Genes: DHPS

32. HMR_6931, EC 1.4.3.6, 1.4.3.21, 1.4.3.22
   H2O + O2 + spermine → H2O2 + NH3 + spermine monoaldehyde  (cytosol)
   Genes: AOC1 or AOC3 or AOC2

33. HMR_6934, EC 1.4.3.6, 1.4.3.21, 1.4.3.22
   H2O + O2 + spermine monoaldehyde → H2O2 + NH3 + spermine dialdehyde  (cytosol)
   Genes: AOC1 or AOC3 or AOC2

34. HMR_6973, EC 1.2.1.-
   H+ + NADH + spermic acid 1 ⇌ H2O + NAD+ + spermine monoaldehyde  (cytosol)
   Genes: FAR2 or ALDH8A1 or FAR1

35. HMR_8425, EC 3.5.1.14
   H2O + N-acetylornithine ⇌ acetate + ornithine  (cytosol)
   Genes: ABHD14A-ACY1 or ACY1

36. HMR_3832, EC 3.5.3.6
   arginine + H2O → citrulline + NH3  (cytosol)

37. HMR_3956, EC 4.2.1.1
   CO2 + H2O → H+ + HCO3-  (mitochondria)
   Genes: CA5B or CA5A

38. HMR_4073, EC 4.1.1.50
   H+ + SAM → CO2 + S-adenosylmethioninamine  (cytosol)
   Genes: AMD1

39. HMR_4190, EC 1.14.13.39
   arginine + H+ + NADPH + O2 ⇌ H2O + N-(omega)-hydroxyarginine + NADP+  (cytosol)
   Genes: NOS2 or NOS1 or NOS3 or ENSG00000167494 or ENSG00000264216

40. HMR_3993, EC 1.14.13.39
   H+ + 2 N-(omega)-hydroxyarginine + NADPH + 2 O2 → 2 citrulline + 2 H2O + NADP+ + 2 NO  (cytosol)
   Genes: NOS2 or NOS1 or NOS3 or ENSG00000167494 or ENSG00000264216

41. HMR_4191, EC 4.1.1.19
   arginine → agmatine + CO2  (mitochondria)
   Genes: AZIN2

42. HMR_4424, EC 3.5.3.11
   agmatine + H2O → putrescine + urea  (mitochondria)
   Genes: AGMAT

43. L-Ornithine Carboxy-Lyase (Putrescine-Forming), EC 4.1.1.17
   ornithine → CO2 + putrescine  (extracellular)
   Genes: ODC1

44. HMR_4423, EC 1.4.3.10, 1.4.3.6
   H2O + O2 + putrescine → 4-aminobutanal + H2O2 + NH3  (extracellular)
   Genes: AOC1 or AOC3 or AOC2

45. HMR_4583, EC 2.1.1.2
   creatine + SAH ⇌ guanidinoacetate + SAM  (cytosol)
   Genes: GAMT

46. HMR_6932, EC 1.4.3.6, 1.4.3.21, 1.4.3.22
   H2O + O2 + spermine → H2O2 + NH3 + spermine monoaldehyde  (extracellular)
   Genes: AOC1 or AOC3 or AOC2

47. HMR_6935, EC 1.4.3.6, 1.4.3.21, 1.4.3.22
   H2O + O2 + spermine monoaldehyde → H2O2 + NH3 + spermine dialdehyde  (extracellular)
   Genes: AOC1 or AOC3 or AOC2

48. HMR_6942, EC 1.4.3.6, 1.4.3.21, 1.4.3.22
   H2O + O2 + spermidine → H2O2 + NH3 + spermidine monoaldehyde 1  (extracellular)
   Genes: AOC1 or AOC3 or AOC2

49. HMR_6948, EC 1.4.3.6, 1.4.3.21, 1.4.3.22
   H2O + O2 + spermidine monoaldehyde 1 → H2O2 + NH3 + spermidine dialdehyde  (extracellular)
   Genes: AOC1 or AOC3 or AOC2

50. HMR_6945, EC 1.4.3.6, 1.4.3.21, 1.4.3.22
   H2O + O2 + spermidine → H2O2 + NH3 + spermidine monoaldehyde 2  (extracellular)
   Genes: AOC1 or AOC3 or AOC2

51. HMR_6951, EC 1.4.3.6, 1.4.3.21, 1.4.3.22
   H2O + O2 + spermidine monoaldehyde 2 → H2O2 + NH3 + spermidine dialdehyde  (extracellular)
   Genes: AOC1 or AOC3 or AOC2

52. HMR_6955, EC 2.6.1.82
   1-pyrroline + H2O ⇌ 4-aminobutanal  (mitochondria)

53. HMR_4605, EC 1.2.1.3
   4-aminobutanal + H2O + NADP+ → 4-aminobutyrate + H+ + NADPH  (mitochondria)
   Genes: ALDH3A2 or ALDH2 or ALDH1B1 or ALDH9A1 or ALDH7A1

54. HMR_6957
   CoA + N1,N12-diacetylspermine ⇌ acetyl-CoA + N1-acetylspermine  (peroxisome)

55. HMR_6930, EC 2.3.1.57
   CoA + N1-acetylspermine ⇌ acetyl-CoA + spermine  (peroxisome)
   Genes: SAT1 or SAT2

56. HMR_6939, EC 2.3.1.57
   CoA + N1-acetylspermidine ⇌ acetyl-CoA + spermidine  (peroxisome)
   Genes: SAT1 or SAT2

57. HMR_6943, EC 1.4.3.6, 1.4.3.21, 1.4.3.22
   H2O + O2 + spermidine → H2O2 + NH3 + spermidine monoaldehyde 1  (peroxisome)
   Genes: AOC1 or AOC3 or AOC2

58. HMR_6949, EC 1.4.3.6, 1.4.3.21, 1.4.3.22
   H2O + O2 + spermidine monoaldehyde 1 → H2O2 + NH3 + spermidine dialdehyde  (peroxisome)
   Genes: AOC1 or AOC3 or AOC2

59. HMR_6946, EC 1.4.3.6, 1.4.3.21, 1.4.3.22
   H2O + O2 + spermidine → H2O2 + NH3 + spermidine monoaldehyde 2  (peroxisome)
   Genes: AOC1 or AOC3 or AOC2

60. HMR_6952, EC 1.4.3.6, 1.4.3.21, 1.4.3.22
   H2O + O2 + spermidine monoaldehyde 2 → H2O2 + NH3 + spermidine dialdehyde  (peroxisome)
   Genes: AOC1 or AOC3 or AOC2

61. HMR_6933, EC 1.4.3.6, 1.4.3.21, 1.4.3.22
   H2O + O2 + spermine → H2O2 + NH3 + spermine monoaldehyde  (peroxisome)
   Genes: AOC1 or AOC3 or AOC2

62. HMR_6936, EC 1.4.3.6, 1.4.3.21, 1.4.3.22
   H2O + O2 + spermine monoaldehyde → H2O2 + NH3 + spermine dialdehyde  (peroxisome)
   Genes: AOC1 or AOC3 or AOC2

63. HMR_6959, EC 1.5.3.13, 1.5.3.16
   H2O + N1-acetylspermine + O2 → acetamidopropanal + H2O2 + spermidine  (peroxisome)
   Genes: SMOX or PAOX

64. HMR_6963, EC 1.5.3.13, 1.5.3.16
   H2O + N1,N12-diacetylspermine + O2 → acetamidopropanal + H2O2 + N1-acetylspermidine  (cytosol)
   Genes: SMOX or PAOX

65. HMR_6964, EC 1.5.3.13, 1.5.3.16
   H2O + N1,N12-diacetylspermine + O2 → acetamidopropanal + H2O2 + N1-acetylspermidine  (peroxisome)
   Genes: SMOX or PAOX

66. HMR_6962, EC 1.5.3.13, 1.5.3.16
   H2O + N1-acetylspermidine + O2 → acetamidopropanal + H2O2 + putrescine  (peroxisome)
   Genes: SMOX or PAOX

67. HMR_6966, EC 2.5.1.46
   1,3-diaminopropane + 1-pyrroline ⇌ dehydrospermidine  (cytosol)
   Genes: DHPS

68. HMR_8426, EC 3.5.3.1
   arginine + H2O → ornithine + urea  (mitochondria)
   Genes: ARG2 or ARG1

69. HMR_8427, EC 2.7.3.2
   ADP + creatine-phosphate + 2 H+ ⇌ ATP + creatine  (mitochondria)
   Genes: CKM or CKMT2 or CKB or CKMT1A or CKMT1B

70. HMR_8431
   creatine-phosphate + 2 H+ → creatinine + Pi  (cytosol)

71. HMR_8432, EC 1.5.8.3
   FAD + sarcosine + THF → 5,10-methylene-THF + FADH2 + glycine  (mitochondria)
   Genes: SARDH

72. HMR_8607
   4-methylthio-2-oxobutanoic acid + glutamine + 2 H+ → glutamate + methionine  (cytosol)

73. HMR_8608, EC 1.4.3.3
   D-proline + O2 → 1-pyrroline-2-carboxylate + H2O2  (cytosol)
   Genes: DAO

74. HMR_3819, EC 1.5.1.12
   1-pyrroline-5-carboxylate + H2O ⇌ L-glutamate 5-semialdehyde  (cytosol)
   Genes: ALDH4A1

75. HMR_3833, EC 1.5.1.2
   1-pyrroline-5-carboxylate + H+ + NADPH → NADP+ + proline  (cytosol)
   Genes: PYCR3 or PYCR2 or PYCR1 or LEFTY1

76. HMR_4776, EC 1.14.11.2
   AKG + O2 + proline → CO2 + succinate + trans-4-hydroxy-L-proline  (cytosol)
   Genes: P4HA2 or P4HA1 or P4HA3

77. HMR_4778, EC 1.5.1.2
   NAD+ + trans-4-hydroxy-L-proline → H+ + L-1-pyrroline-3-hydroxy-5-carboxylate + NADH  (cytosol)
   Genes: PYCR3 or PYCR2 or PYCR1 or LEFTY1

78. HMR_4780, EC 1.5.1.2
   NADP+ + trans-4-hydroxy-L-proline → H+ + L-1-pyrroline-3-hydroxy-5-carboxylate + NADPH  (cytosol)
   Genes: PYCR3 or PYCR2 or PYCR1 or LEFTY1

79. HMR 4782, EC 1.5.99.-
   2 H+ + O2 + trans-4-hydroxy-L-proline → 2 H2O + L-1-pyrroline-3-hydroxy-5-carboxylate  (cytosol)

80. HMR_8610, EC 1.5.99.8
   FAD + proline → 1-pyrroline-5-carboxylate + FADH2  (cytosol)
   Genes: PRODH2

81. HMR_3835, EC 1.5.1.2
   1-pyrroline-5-carboxylate + H+ + NADH → NAD+ + proline  (cytosol)
   Genes: PYCR3 or PYCR2 or PYCR1 or LEFTY1

82. HMR_3837, EC 1.5.1.2
   1-pyrroline-5-carboxylate + H+ + NADH → NAD+ + proline  (mitochondria)
   Genes: PYCR3 or PYCR2 or PYCR1 or LEFTY1

83. HMR_3838, EC 1.5.99.8
   1-pyrroline-5-carboxylate + ubiquinol ⇌ proline + ubiquinone  (mitochondria)
   Genes: PRODH or PRODH2

84. L-Proline, 2-Oxoglutarate:Oxygen Oxidoreductase (4-Hydroxylating), EC 1.14.11.2
   AKG + O2 + proline → CO2 + succinate + trans-4-hydroxy-L-proline  (mitochondria)
   Genes: P4HA2 or P4HA1 or P4HA3

85. HMR_4779, EC 1.5.1.2
   NAD+ + trans-4-hydroxy-L-proline → H+ + L-1-pyrroline-3-hydroxy-5-carboxylate + NADH  (mitochondria)
   Genes: PYCR3 or PYCR2 or PYCR1 or LEFTY1

86. HMR_4784, EC 1.5.1.12
   2 H2O + L-1-pyrroline-3-hydroxy-5-carboxylate + NAD+ → H+ + L-erythro-4-hydroxyglutamate + NADH  (mitochondria)
   Genes: ALDH4A1

87. HMR_4786, EC 2.6.1.1, 2.6.1.23
   AKG + L-erythro-4-hydroxyglutamate → 4-hydroxy-2-oxoglutarate + glutamate  (mitochondria)
   Genes: GOT1 or GOT2

88. HMR_4787, EC 4.1.3.16
   4-hydroxy-2-oxoglutarate → glyoxalate + pyruvate  (mitochondria)
   Genes: HOGA1

89. HMR_8097, EC 1.5.1.12
   H+ + L-erythro-4-hydroxyglutamate + NADH ⇌ H2O + L-4-hydroxyglutamate semialdehyde + NAD+  (mitochondria)
   Genes: ALDH4A1

90. HMR_8096, EC 1.5.1.12
   H2O + L-1-pyrroline-3-hydroxy-5-carboxylate ⇌ L-4-hydroxyglutamate semialdehyde  (mitochondria)
   Genes: ALDH4A1

91. HMR_8098, EC 2.6.1.21
   L-erythro-4-hydroxyglutamate + OAA → 4-hydroxy-2-oxoglutarate + aspartate  (mitochondria)
   Genes: GOT2

92. HMR_4785, EC 1.5.1.12
   2 H2O + L-1-pyrroline-3-hydroxy-5-carboxylate + NADP+ → H+ + L-erythro-4-hydroxyglutamate + NADPH  (mitochondria)
   Genes: ALDH4A1

93. HMR_4781, EC 1.5.1.2
   NADP+ + trans-4-hydroxy-L-proline → H+ + L-1-pyrroline-3-hydroxy-5-carboxylate + NADPH  (mitochondria)
   Genes: PYCR3 or PYCR2 or PYCR1 or LEFTY1

94. HMR 4783, EC 1.5.99.-
   2 H+ + O2 + trans-4-hydroxy-L-proline → 2 H2O + L-1-pyrroline-3-hydroxy-5-carboxylate  (mitochondria)

95. HMR_8611, EC 1.5.99.8
   FAD + proline → 1-pyrroline-5-carboxylate + FADH2  (mitochondria)
   Genes: PRODH or PRODH2

96. HMR_8609, EC 1.5.1.2
   1-pyrroline-5-carboxylate + H+ + NADPH → NADP+ + proline  (mitochondria)
   Genes: PYCR3 or PYCR2 or PYCR1 or LEFTY1

97. HMR_4606, EC 6.3.2.11
   4-aminobutyrate + ATP + histidine → AMP + homocarnosine + PPi  (cytosol)
   Genes: CARNS1

98. HMR_4607, EC 3.4.13.18, 3.4.13.20
   H2O + homocarnosine → 4-aminobutyrate + histidine  (cytosol)
   Genes: CNDP2 or CNDP1

Genes: ALDH4A1, OAT, OTC, ARG2, ARG1, PYCR3, PYCR2, PYCR1, LEFTY1, PRODH, PRODH2, ALDH18A1, CA5B, CA5A, NOS2, NOS1, NOS3, ENSG00000167494, ENSG00000264216, AMD1, SRM, SMS, AZIN2, ODC1, AOC1, AOC3, AOC2, AGMAT, GAMT, ALDH3A2, ALDH2, ALDH1B1, ALDH9A1, ALDH7A1, CARNS1, CNDP2, CNDP1, P4HA2, P4HA1, P4HA3, GOT1, GOT2, HOGA1, MTAP, SAT1, SAT2, FAR2, ALDH8A1, FAR1, SMOX, PAOX, DHPS, NAGS, ABHD14A-ACY1, ACY1, CKM, CKMT2, CKB, CKMT1A, CKMT1B, SARDH, MAOB, MAOA, DAO

Subsystem: Arginine and proline metabolism